One subsystem of Path2Models BMID000000141335, a genome-scale metabolic model of Lactobacillus reuteri (strain JCM 1112): 19 reactions and 36 genes.
The model assigns no subsystems; reactions are grouped by the KEGG pathway of their KEGG reaction, so a group may be only a fragment of its pathway. Arrows are two-way because the pipeline did not curate directions.

1. D-fructose-1,6-bisphosphate D-glyceraldehyde-3-phosphate-lyase (glycerone-phosphate-forming), EC 4.1.2.13
   D-fructofuranose 1,6-bisphosphate(4-) <=> D-glyceraldehyde 3-phosphate + glycerone phosphate  (intracellular)
   Genes: LAR_0229 or MetaCyc_GHNR_239_MONOMER

2. ATP:glycerone phosphotransferase, EC 2.7.1.29
   H(+) + ADP + glycerone phosphate <=> ATP + glycerone  (intracellular)

3. 2-Phospho-D-glycerate 2,3-phosphomutase, EC 5.4.2.1, 5.4.2.4
   3-phospho-D-glycerate <=> 2-phospho-D-glycerate  (intracellular)
   Genes: LAR_0140 or LAR_0230 or LAR_0279 or LAR_0586 or LAR_0979 or LAR_1519 or LAR_1618 or LAR_1721 or MetaCyc_GHNR_142_MONOMER or MetaCyc_GHNR_240_MONOMER or MetaCyc_GHNR_298_MONOMER or MetaCyc_GHNR_633_MONOMER or MetaCyc_GHNR_1039_MONOMER or MetaCyc_GHNR_1600_MONOMER or MetaCyc_GHNR_1699_MONOMER or MetaCyc_GHNR_1802_MONOMER

4. 2-phospho-D-glycerate hydro-lyase (phosphoenolpyruvate-forming), EC 4.2.1.11
   H2O + phosphoenolpyruvate <=> 2-phospho-D-glycerate  (intracellular)
   Genes: LAR_0384 or MetaCyc_GHNR_404_MONOMER

5. ATP:(R)-glycerate 2-phosphotransferase, EC 2.7.1.165, 2.7.1.31
   H(+) + 2-phospho-D-glycerate + ADP <=> D-glycerate + ATP  (intracellular)
   Genes: MetaCyc_GHNR_648_MONOMER

6. acetyl-CoA:phosphate acetyltransferase, EC 2.3.1.8
   CoA + acetyl phosphate(2-) <=> acetyl-CoA(4-) + phosphate  (intracellular)
   Genes: LAR_0393 or MetaCyc_GHNR_413_MONOMER

7. pyruvate:ferredoxin 2-oxidoreductase (CoA-acetylating), EC 1.2.7.-, 1.2.7.1
   H(+) + CO(2) + reduced ferredoxin + acetyl-CoA(4-) <=> CoA + oxidized ferredoxin + pyruvate  (intracellular)
   Genes: LAR_0608 or LAR_0609 or LAR_0610 or LAR_0611

8. ATP:pyruvate,water phosphotransferase, EC 2.7.9.2
   H2O + pyruvate + ATP <=> 2 H(+) + AMP + phosphoenolpyruvate + phosphate  (intracellular)
   Genes: LAR_0722

9. (3S)-3-carboxy-3-hydroxypropanoyl-CoA glyoxylate-lyase (acetyl-CoA-forming), EC 4.1.3.24
   acetyl-CoA(4-) + glyoxylate <=> (S)-malyl-CoA  (intracellular)

10. (S)-Malate:CoA ligase (ADP-forming), EC 6.2.1.9
   CoA + ATP + (S)-malate <=> (S)-malyl-CoA + ADP + phosphate  (intracellular)

11. ATP:acetate phosphotransferase, EC 2.7.2.1, 2.7.2.15
   acetyl phosphate(2-) + ADP <=> acetate + ATP  (intracellular)
   Genes: LAR_0543 or LAR_1621 or MetaCyc_GHNR_565_MONOMER or MetaCyc_GHNR_1702_MONOMER

12. S-(hydroxymethyl)glutathione synthase, EC 4.4.1.22
   formaldehyde + glutathione <=> S-(hydroxymethyl)glutathione(1-)  (intracellular)

13. D-Fructose-1,6-bisphosphate 1-phosphohydrolase, EC 3.1.3.11
   H2O + D-fructofuranose 1,6-bisphosphate(4-) <=> beta-D-fructofuranose 6-phosphate(2-) + phosphate  (intracellular)
   Genes: MetaCyc_GHNR_224_MONOMER

14. ATP:D-fructose-6-phosphate 1-phosphotransferase, EC 2.7.1.11
   H(+) + D-fructofuranose 1,6-bisphosphate(4-) + ADP <=> ATP + beta-D-fructofuranose 6-phosphate(2-)  (intracellular)

15. 5,10-Methylenetetrahydrofolate:glycine hydroxymethyltransferase, EC 2.1.2.1
   (6R)-5,10-methylenetetrahydrofolate + H2O + glycine <=> L-serine + (6S)-5,6,7,8-tetrahydrofolate  (intracellular)
   Genes: LAR_0445 or MetaCyc_GHNR_467_MONOMER

16. 5,10-methylenetetrahydromethanopterin:glycine hydroxymethyltransferase, EC 2.1.2.-, 2.1.2.1
   H2O + glycine + 5,10-methylenetetrahydromethanopterin(3-) <=> L-serine + 5,6,7,8-tetrahydromethanopterin(3-)  (intracellular)
   Genes: LAR_0445

17. L-Serine:glyoxylate aminotransferase, EC 2.6.1.45
   L-serine + glyoxylate <=> glycine + 3-hydroxypyruvate  (intracellular)
   Genes: LAR_0445

18. Formate:NAD+ oxidoreductase, EC 1.2.1.2
   formate + NAD(+) <=> NADH(2-) + CO(2)  (intracellular)

19. (S)-malate:NAD+ oxidoreductase, EC 1.1.1.299, 1.1.1.37, 1.1.1.38
   H(+) + NADH(2-) + oxaloacetate <=> NAD(+) + (S)-malate  (intracellular)
   Genes: MetaCyc_GHNR_1267_MONOMER

Subsystem: Methane metabolism